Gut microbiome atlas model msp_0374: Reactions with no subsystem (part 2 of 3)
Organism: Gemmiger formicilis (metagenomic species pangenome msp_0374)
462 reactions.

145. palmitoyl-1-acylglycerol-3-phosphate O-acyltransferase, EC 2.3.1.51
   Palmitoyl-CoA + 1-hexadecanoyl-sn-glycerol 3-phosphate => CoA + 1,2-dihexadecanoyl-sn-glycerol 3-phosphate  (cytosol)

146. isoheptadecanoyl-glycerol-3-phosphate O-acyltransferase, EC 2.3.1.15
   Glycerol-3-phosphate + fa11coa => CoA + 1-isoheptadecanoyl-sn-glycerol 3-phosphate  (cytosol)

147. isoheptadecanoyl-1-acylglycerol-3-phosphate O-acyltransferase, EC 2.3.1.51
   fa11coa + 1-isoheptadecanoyl-sn-glycerol 3-phosphate => CoA + 1,2-diisoheptadecanoyl-sn-glycerol 3-phosphate  (cytosol)

148. isoheptadecanoyl-phosphatidic acid phosphatase, EC 3.1.3.4
   H2O + 1,2-diisoheptadecanoyl-sn-glycerol 3-phosphate => Phosphate + H+ + 1,2-Diisoheptadecanoyl-sn-glycerol  (cytosol)

149. isoheptadecanoyl-Diacylglycerol kinase, EC 2.7.1.107
   ATP + 1,2-Diisoheptadecanoyl-sn-glycerol => ADP + 1,2-diisoheptadecanoyl-sn-glycerol 3-phosphate  (cytosol)

150. anteisoheptadecanoyl-glycerol-3-phosphate O-acyltransferase, EC 2.3.1.15
   Glycerol-3-phosphate + fa12coa => CoA + 1-anteisoheptadecanoyl-sn-glycerol 3-phosphate  (cytosol)

151. anteisoheptadecanoyl-1-acylglycerol-3-phosphate O-acyltransferase, EC 2.3.1.51
   fa12coa + 1-anteisoheptadecanoyl-sn-glycerol 3-phosphate => CoA + 1,2-dianteisoheptadecanoyl-sn-glycerol 3-phosphate  (cytosol)

152. anteisoheptadecanoyl-phosphatidic acid phosphatase, EC 3.1.3.4
   H2O + 1,2-dianteisoheptadecanoyl-sn-glycerol 3-phosphate => Phosphate + H+ + 1,2-Dianteisoheptadecanoyl-sn-glycerol  (cytosol)

153. anteisoheptadecanoyl-Diacylglycerol kinase, EC 2.7.1.107
   ATP + 1,2-Dianteisoheptadecanoyl-sn-glycerol => ADP + 1,2-dianteisoheptadecanoyl-sn-glycerol 3-phosphate  (cytosol)

154. isotetradecanoyl-glycerol-3-phosphate O-acyltransferase, EC 2.3.1.15
   Glycerol-3-phosphate + fa1coa => CoA + 1-isotetradecanoyl-sn-glycerol 3-phosphate  (cytosol)

155. isotetradecanoyl-1-acylglycerol-3-phosphate O-acyltransferase, EC 2.3.1.51
   fa1coa + 1-isotetradecanoyl-sn-glycerol 3-phosphate => CoA + 1,2-diisotetradecanoyl-sn-glycerol 3-phosphate  (cytosol)

156. isotetradecanoyl-phosphatidic acid phosphatase, EC 3.1.3.4
   H2O + 1,2-diisotetradecanoyl-sn-glycerol 3-phosphate => Phosphate + H+ + 1,2-Diisotetradecanoyl-sn-glycerol  (cytosol)

157. isotetradecanoyl-Diacylglycerol kinase, EC 2.7.1.107
   ATP + 1,2-Diisotetradecanoyl-sn-glycerol => ADP + 1,2-diisotetradecanoyl-sn-glycerol 3-phosphate  (cytosol)

158. isopentadecanoyl-glycerol-3-phosphate O-acyltransferase, EC 2.3.1.15
   Glycerol-3-phosphate + fa3coa => CoA + 1-isopentadecanoyl-sn-glycerol 3-phosphate  (cytosol)

159. isopentadecanoyl-1-acylglycerol-3-phosphate O-acyltransferase, EC 2.3.1.51
   fa3coa + 1-isopentadecanoyl-sn-glycerol 3-phosphate => CoA + 1,2-diisopentadecanoyl-sn-glycerol 3-phosphate  (cytosol)

160. isopentadecanoyl-phosphatidic acid phosphatase, EC 3.1.3.4
   H2O + 1,2-diisopentadecanoyl-sn-glycerol 3-phosphate => Phosphate + H+ + 1,2-Diisopentadecanoyl-sn-glycerol  (cytosol)

161. isopentadecanoyl-Diacylglycerol kinase, EC 2.7.1.107
   ATP + 1,2-Diisopentadecanoyl-sn-glycerol => ADP + 1,2-diisopentadecanoyl-sn-glycerol 3-phosphate  (cytosol)

162. anteisopentadecanoyl-glycerol-3-phosphate O-acyltransferase, EC 2.3.1.15
   Glycerol-3-phosphate + fa4coa => CoA + 1-anteisopentadecanoyl-sn-glycerol 3-phosphate  (cytosol)

163. anteisopentadecanoyl-1-acylglycerol-3-phosphate O-acyltransferase, EC 2.3.1.51
   fa4coa + 1-anteisopentadecanoyl-sn-glycerol 3-phosphate => CoA + 1,2-dianteisopentadecanoyl-sn-glycerol 3-phosphate  (cytosol)

164. anteisopentadecanoyl-phosphatidic acid phosphatase, EC 3.1.3.4
   H2O + 1,2-dianteisopentadecanoyl-sn-glycerol 3-phosphate => Phosphate + H+ + 1,2-Dianteisopentadecanoyl-sn-glycerol  (cytosol)

165. anteisopentadecanoyl-Diacylglycerol kinase, EC 2.7.1.107
   ATP + 1,2-Dianteisopentadecanoyl-sn-glycerol => ADP + 1,2-dianteisopentadecanoyl-sn-glycerol 3-phosphate  (cytosol)

166. isohexadecanoyl-glycerol-3-phosphate O-acyltransferase, EC 2.3.1.15
   Glycerol-3-phosphate + fa6coa => CoA + 1-isohexadecanoyl-sn-glycerol 3-phosphate  (cytosol)

167. isohexadecanoyl-1-acylglycerol-3-phosphate O-acyltransferase, EC 2.3.1.51
   fa6coa + 1-isohexadecanoyl-sn-glycerol 3-phosphate => CoA + 1,2-diisohexadecanoyl-sn-glycerol 3-phosphate  (cytosol)

168. isohexadecanoyl-phosphatidic acid phosphatase, EC 3.1.3.4
   H2O + 1,2-diisohexadecanoyl-sn-glycerol 3-phosphate => Phosphate + H+ + 1,2-Diisohexadecanoyl-sn-glycerol  (cytosol)

169. isohexadecanoyl-Diacylglycerol kinase, EC 2.7.1.107
   ATP + 1,2-Diisohexadecanoyl-sn-glycerol => ADP + 1,2-diisohexadecanoyl-sn-glycerol 3-phosphate  (cytosol)

170. fatty-acid-CoA ligase (octadecanoate transport via vectoral Co-A coupling), EC 6.2.1.3
   ATP + CoA + H+ + ocdca => PPi + AMP + strcoa  (cytosol)

171. stearoyl-1-acylglycerol-3-phosphate O-acyltransferase, EC 2.3.1.51
   strcoa + 1-octadecanoyl-sn-glycerol 3-phosphate => CoA + 1,2-dioctadecanoyl-sn-glycerol 3-phosphate  (cytosol)

172. fatty-acid-CoA ligase (hexadecenoate transport via vectoral Co-A coupling), EC 6.2.1.3
   ATP + CoA + H+ + hexadecenoate => PPi + AMP + Hexadecenoyl-CoA  (cytosol)

173. myristoyl-1-acylglycerol-3-phosphate O-acyltransferase, EC 2.3.1.51
   Myristoyl-CoA + 1-tetradecanoyl-sn-glycerol 3-phosphate => CoA + 1,2-ditetradecanoyl-sn-glycerol 3-phosphate  (cytosol)

174. Phosphatidate phosphatase (n-C14:0), EC 3.1.3.4
   H2O + 1,2-ditetradecanoyl-sn-glycerol 3-phosphate => Phosphate + H+ + 1,2-Diacyl-sn-glycerol ditetradecanoyl  (cytosol)

175. diacylglycerol kinase (n-C14:0), EC 2.7.1.107
   ATP + 1,2-Diacyl-sn-glycerol ditetradecanoyl => ADP + 1,2-ditetradecanoyl-sn-glycerol 3-phosphate  (cytosol)

176. fatty-acid-CoA ligase (octadecenoate transport via vectoral Co-A coupling), EC 6.2.1.3
   ATP + CoA + H+ + octadecenoate => PPi + AMP + Octadecenoyl-CoA  (cytosol)

177. Lysophospholipase L1 (2-acylglycerophosphotidate, n-C14:1) (periplasm), EC 3.1.1.5
   H2O + 1-tetradec-7-enoyl-sn-glycerol 3-phosphate => H+ + Glycerol-3-phosphate + tetradecenoate  (cytosol)

178. fatty-acid-CoA ligase (tetradecenoate transport via vectoral Co-A coupling), EC 6.2.1.3
   ATP + CoA + H+ + tetradecenoate => PPi + AMP + Tetradecenoyl-CoA  (cytosol)

179. Phosphatidate phosphatase (n-C18:1), EC 3.1.3.4
   H2O + 1,2-dioctadec-11-enoyl-sn-glycerol 3-phosphate => Phosphate + H+ + 1,2-Diacyl-sn-glycerol dioctadec-11-enoyl  (cytosol)

180. diacylglycerol kinase (n-C18:1), EC 2.7.1.107
   ATP + 1,2-Diacyl-sn-glycerol dioctadec-11-enoyl => ADP + 1,2-dioctadec-11-enoyl-sn-glycerol 3-phosphate  (cytosol)

181. Phosphatidate phosphatase (n-C14:1), EC 3.1.3.4
   H2O + 1,2-ditetradec-7-enoyl-sn-glycerol 3-phosphate => Phosphate + H+ + 1,2-Diacyl-sn-glycerol ditetradec-7-enoyl  (cytosol)

182. diacylglycerol kinase (n-C14:1), EC 2.7.1.107
   ATP + 1,2-Diacyl-sn-glycerol ditetradec-7-enoyl => ADP + 1,2-ditetradec-7-enoyl-sn-glycerol 3-phosphate  (cytosol)

183. 1-tetradecanoyl-sn-glycerol 3-phosphate O-acyltransferase (n-C12:0), EC 2.3.1.51
   Dodecanoyl-ACP + 1-dodecanoyl-sn-glycerol 3-phosphate => ACP + 1,2-didodecanoyl-sn-glycerol 3-phosphate  (cytosol)

184. Phosphatidate phosphatase (n-C12:0), EC 3.1.3.4
   H2O + 1,2-didodecanoyl-sn-glycerol 3-phosphate => Phosphate + H+ + 1,2-Diacyl-sn-glycerol didodecanoyl  (cytosol)

185. diacylglycerol kinase (n-C12:0), EC 2.7.1.107
   ATP + 1,2-Diacyl-sn-glycerol didodecanoyl => ADP + 1,2-didodecanoyl-sn-glycerol 3-phosphate  (cytosol)

186. Lysophospholipase L1 (2-acylglycerophosphotidate, n-C12:0) (periplasm), EC 3.1.1.5
   H2O + 1-dodecanoyl-sn-glycerol 3-phosphate => H+ + Glycerol-3-phosphate + ddca  (cytosol)

187. fatty-acid-CoA ligase (dodecanoate transport via vectoral Co-A coupling), EC 6.2.1.3
   ATP + CoA + H+ + ddca => PPi + AMP + Lauroyl-CoA  (cytosol)

188. Glycerone phosphate phosphohydrolase (alkaline optimum), EC 3.1.3.1
   H2O + Glycerone-phosphate => Phosphate + H+ + Glycerone  (cytosol)

189. Dethiobiotin:sulfur sulfurtransferase, EC 2.8.1.6
   2 S + Dethiobiotin => BIOT + H2S  (cytosol)

190. Biotin:apo-[acetyl-CoA:carbondioxide ligase (ADP-forming)] ligase, EC 6.3.4.15
   ATP + H+ + BIOT + Apo-[acetyl-CoA carboxylase] => PPi + AMP + Holo-[acetyl-CoA carboxylase]  (cytosol)

191. 2-Methylpropanoyl-CoA CoA-carbonylmutase, EC 5.4.99.13
   Isobutyryl-CoA <=> Butyryl-CoA  (cytosol)

192. sn-Glycero-3-phospho-1-inositol glycerophosphohydrolase, EC 3.1.4.44, 3.1.4.46
   H2O + sn-glycero-3-Phospho-1-inositol => Glycerol-3-phosphate + L-Inositol  (cytosol)

193. 5-Methyltetrahyfrofolate:(acceptor) oxidoreductase, EC 1.5.1.20, 1.7.99.5
   5-10-Methylenetetrahydrofolate + FADH2 <=> FAD + 5-Methyltetrahydrofolate  (cytosol)

194. S-(5-deoxy-D-ribos-5-yl)-L-homocysteine homocysteine-lyase, EC 4.4.1.21
   H2O + S-Ribosylhomocysteine => D-Ribose + Homocysteine  (cytosol)

195. citrate hydro-lyase, EC 4.2.1.3
   Citrate <=> Isocitrate  (cytosol)

196. ATP:cellobiose 6-phosphotransferase, EC 2.7.1.85
   ATP + CELB => ADP + cellobiose 6-phoshate  (cytosol)

197. 6-Phospho-beta-D-glucosyl-(1,4)-D-gluxose glucohydrolase, EC 3.2.1.86
   H2O + cellobiose 6-phoshate => D-Glucose + D-glucose-6-phosphate  (cytosol)

198. Amylomaltase (maltohexaose), EC 2.4.1.25
   Maltose + Maltohexaose <=> D-Glucose + Maltoheptaose  (cytosol)

199. Glucokinase, EC 2.7.1.2
   ATP + D-Glucose => ADP + beta-D-Glucose 6-phosphate  (cytosol)

200. beta-glucosidase (methyl-alpha-D-glucoside), EC 3.2.1.21
   H2O + alpha-Methyl-D-glucoside <=> D-Glucose + Methanol  (cytosol)

201. beta-glucosidase, EC 3.2.1.21
   H2O + beta-Methylglucoside <=> D-Glucose + Methanol  (cytosol)

202. Protein-L-glutamate-O4-methyl-ester acylhydrolase, EC 3.1.1.61
   H2O + Protein glutamate methyl ester <=> H+ + Methanol + Protein glutamate  (cytosol)

203. S-Adenosyl-L-methionine:protein-L-glutamate O-methyltransferase, EC 2.1.1.80
   S-Adenosyl-L-methionine + Protein glutamate => S-Adenosyl-homocysteine + Protein glutamate methyl ester  (cytosol)

204. Lactose 6-phosphate galactohydrolase, EC 3.2.1.23
   H2O + Lactose-6-phosphate => Phosphate + H+ + LACT  (cytosol)

205. Lactose galactohydrolase, EC 3.2.1.108, 3.2.1.23
   H2O + LACT => D-Glucose + Galactose  (cytosol)

206. aldose-1-epimerase, EC 5.1.3.3
   beta D-Galactose <=> Galactose  (cytosol)

207. butanoate:NAD+ delta2-oxidoreductase, EC 1.3.1.31
   NADH + H+ + 2-Butenoate => NAD + Butyrate  (cytosol)

208. Isomaltose 6-alpha-D-glucanohydrolase, EC 3.2.1.10
   H2O + Brachiose => 2 D-Glucose  (cytosol)

209. N-Acyl-O-acetylneuraminate O-acetylesterase, EC 3.1.1.53
   H2O + N-Acetyl-O-acetylneuraminate => Acetate + H+ + Neu5Ac  (cytosol)

210. N-Sulfo-D-glucosamine sulfohydrolase, EC 3.10.1.1
   H2O + N-Sulfo-D-glucosamine => Sulfate + GLUM  (cytosol)

211. ATP:streptomycin 3''-adenylyltransferase, EC 2.7.7.47
   ATP + Streptomycin => PPi + 3''-Adenylylstreptomycin  (cytosol)

212. Pyrimidine-nucleoside:orthophosphate alpha-D-ribosyltransferase, EC 2.4.2.2
   Phosphate + N-D-Ribosylpyrimidine <=> Pyrimidine + Ribose 1-phosphate  (cytosol)

213. Purine nucleoside:orthophosphate ribosyltransferase, EC 2.4.2.1
   Phosphate + H+ + Nebularine <=> Purine + Ribose 1-phosphate  (cytosol)

214. Shikimate:NADP+ 5-oxidoreductase, EC 1.1.1.25
   NADPH + H+ + 5-Dehydroshikimate => NADP + Shikimate  (cytosol)

215. 5alpha-cholestan-3-one:NADP+ delta7-oxidoreductase, EC 1.3.1.22
   NADPH + H+ + Cholestenone => NADP + 5alpha-Cholestan-3-one  (cytosol)

216. 2-Acyl-sn-glycero-3-phosphocholine acylhydrolase, EC 3.1.1.5
   H2O + 3-Lysolecithin => Carboxylic acid + H+ + Glycerophosphocholine  (cytosol)

217. (R)-10-Hydroxystearate 10-hydro-lyase, EC 4.2.1.53
   H2O + Oleate => (R)-10-Hydroxystearate  (cytosol)

218. D-O-Phosphoserine phosphohydrolase, EC 3.1.3.3
   H2O + D-O-Phosphoserine => Phosphate + H+ + D-Serine  (cytosol)

219. dTDPglucose 4-epimerase, EC 5.1.3.2
   dTDPglucose <=> dTDP-galactose  (cytosol)

220. 2-Acetolactate methylmutase, EC 5.4.99.3, 1.1.1.86
   2-Oxo-3-hydroxyisovalerate => ALCTT  (cytosol)

221. 3'-Ribonucleotide phosphohydrolase, EC 3.1.3.6
   H2O + 3'-Ribonucleotide => Phosphate + H+ + Ribonucleoside  (cytosol)

222. (2R,3S)-2,3-dimethylmalate hydro-lyase (dimethylmaleate-forming), EC 4.2.1.85
   (2R,3S)-2,3-Dimethylmalate <=> H2O + Dimethylmaleic acid  (cytosol)

223. Nucleoside-2',3'-cyclic-phosphate 3'-nucleotidohydrolase, EC 3.1.4.16
   H2O + 2',3'-Cyclic nucleotide => Nucleoside 3'-phosphate  (cytosol)

224. Galactosylglycerol galactohydrolase, EC 3.2.1.23
   H2O + Galactosylglycerol => Glycerol + Galactose  (cytosol)

225. (S,S)-Butane-2,3-diol:NAD+ oxidoreductase, EC 1.1.1.76
   NAD + (S,S)-2,3-Butanediol <=> NADH + H+ + (S)-Acetoin  (cytosol)

226. Digalactosylceramide galactohydrolase, EC 3.2.1.22
   H2O + Digalactosylceramide => Galactose + Cerebroside  (cytosol)

227. N-Acetylmuramoyl-Ala amidohydrolase, EC 3.5.1.28
   H2O + N-Acetylmuramoyl-Ala <=> L-Alanine + N-Acetyl-D-muramoate  (cytosol)

228. N-Acetylmuramoyl-Ala amidohydrolase, EC 3.5.1.28
   H2O + N-Acetylmuramoyl-Ala <=> L-Alanine + N-Acetylmuramate  (cytosol)

229. Trihexosylceramide N-acetylhexosaminohydrolase, EC 3.2.1.52
   H2O + Globoside => N-Acetyl-D-chondrosamine + Trihexosylceramide  (cytosol)

230. 3-Phospho-D-erythronate hydro-lyase, EC 4.2.1.11
   3-Phospho-D-erythronate <=> H2O + Phosphoenol-4-deoxy-3-tetrulosonate  (cytosol)

231. (S)-4-Amino-5-oxopentanoate:NADP+ 5-oxidoreductase, EC 1.2.1.41
   NADP + Phosphate + L-Glutamate1-semialdehyde <=> NADPH + L-Glutamyl 1-phosphate  (cytosol)

232. Glycoprotein-N-acetyl-D-glucosaminyl-phospho-D-mannose, EC 3.1.4.45
   H2O + Glycoprotein N-acetyl-D-glucosaminyl-phospho-D-mannose => N-Acetyl-D-glucosamine + Glycoprotein phospho-D-mannose  (cytosol)

233. beta-D-Galactopyranosyl-(13)-N-acetyl-D-hexosamine:phosphate, EC 2.4.1.211
   Phosphate + H+ + Lacto-N-biose <=> N-Acetyl-D-glucosamine + D-Galactose 1-phosphate  (cytosol)

234. D-galactose 1-phosphatase, EC 3.1.3.10
   H2O + D-Galactose 1-phosphate => Phosphate + H+ + Galactose  (cytosol)

235. S-Adenosyl-L-methionine:2-(3-carboxy-3-aminopropyl)-L-histidine, EC 2.1.1.98
   S-Adenosyl-L-methionine + 2-(3-Carboxy-3-aminopropyl)-L-histidine => S-Adenosyl-homocysteine + H+ + 2-[3-Carboxy-3-(methylammonio)propyl]-L-histidine  (cytosol)

236. 1-(1-Alkenyl)-sn-glycero-3-phosphocholine acylhydrolase, EC 3.1.1.5
   H2O + 1-Alkenylglycerophosphocholine => H+ + Glycerophosphocholine + Alkenate  (cytosol)

237. UDPgalactose:beta-D-galactosyl-1,4-N-acetyl-D-glucosamine, EC 2.4.1.87
   UDP-galactose + N-Acetyllactosamine <=> UDP + alpha-D-Galactosyl-1,3-beta-D-galactosyl-1,4-N-acetyl-D-glucosamine  (cytosol)

238. UDPgalactose:beta-D-galactosyl-beta-1,4-N-acetyl-D-glucosaminyl-, EC 2.4.1.87
   UDP-galactose + beta-D-Galactosyl-beta-1,4-N-acetyl-D-glucosaminylglycopeptide <=> UDP + alpha-D-Galactosyl-1,3-D-galactosylbeta-1,4-N-acetyglucosaminyl- glycopeptide  (cytosol)

239. ATP:L-methione S-adenosyltransferase, EC 2.5.1.6
   H2O + ATP + Selenomethionine <=> Phosphate + PPi + Se-Adenosylselenomethionine  (cytosol)

240. dTDP-6-deoxy-L-mannose:NADP+ 4-oxidoreductase, EC 1.1.1.133
   NADPH + H+ + GDP-4-oxo-L-rhamnose => NADP + GDP-L-rhamnose  (cytosol)

241. rxn03282, EC 1.1.1.1
   NAD + 5beta-Cholestane-3alpha,7alpha,26-triol <=> NADH + H+ + 3alpha,7alpha-Dihydroxy-5beta-cholestan-26-al  (cytosol)

242. Selenocystathionine Lysteine-lyase (deaminating), EC 4.4.1.1
   H2O + Selenocystathionine <=> NH3 + 2-Oxobutyrate + Selenocysteine  (cytosol)

243. Bilirubin beta-diglucuronide glucuronosohydrolase, EC 3.2.1.31
   2 H2O + 4 H+ + Bilirubin-bisglucuronoside => 2 Glucuronate + D-Urobilinogen  (cytosol)

244. Bilirubin beta-diglucuronide glucuronosohydrolase, EC 1.-.-.-, 3.2.1.31
   2 H2O + 6 H+ + Bilirubin-bisglucuronoside + Donor <=> 2 Glucuronate + D-Urobilinogen + Oxidized donor  (cytosol)

245. Undecaprenyl-diphospho-N-acetylmuramoyl-(N-acetylglucosamine)-, EC 6.3.1.2
   ATP + NH3 + Undecaprenyl-diphospho-N-acetylmuramoyl--N-acetylglucosamine-L-ala-D-glu-meso-2-6-diaminopimeloyl-D-ala-D-ala => ADP + Phosphate + H+ + Undecaprenyl-diphospho-N-acetylmuramoyl-(N-acetylglucosamine)-L-alanyl-D-glutaminyl-meso-2,6-diaminopimeloyl-D-alanyl-D-alanine  (cytosol)

246. Gal-beta1->3GalNAc-beta1->4Gal-beta1->4Glc-beta1->1'Cer, EC 3.2.1.23
   H2O + GA1 => Galactose + GA2  (cytosol)

247. beta-D-Galactosyl-1,4-beta-D-glucosylceramide, EC 3.2.1.52
   H2O + GA2 => N-Acetyl-D-chondrosamine + LacCer  (cytosol)

248. Acylneuraminyl hydrolase, EC 3.2.1.18
   H2O + GQ1 => Neu5Ac + GT1b  (cytosol)

249. rxn03467, EC 3.2.1.18
   H2O + GT1b => Neu5Ac + GD1b  (cytosol)

250. rxn03548, EC 1.1.1.1
   trans-3-Chloro-2-propene-1-ol => 2 H+ + 3-Chloroallyl aldehyde  (cytosol)

251. rxn03549, EC 1.1.1.1
   cis-3-Chloro-2-propene-1-ol => 2 H+ + 3-Chloroallyl aldehyde  (cytosol)

252. trans-hexaprenyltranstransferase, EC 2.5.1.30
   Isopentenyldiphosphate + all-trans-Hexaprenyl diphosphate => PPi + all-trans-Heptaprenyl diphosphate  (cytosol)

253. rxn04286
   dTDP-4-oxo-6-deoxy-D-glucose <=> dTDP-3-oxo-6-deoxy-D-glucose  (cytosol)

254. rxn04866, EC 1.1.1.271
   NADPH + H+ + GDP-4-keto-6-L-deoxygalactose => NADP + GDP-L-fucose  (cytosol)

255. GDP-L-fucose:beta-D-galactosyl-R 2-fucosyltransferase, EC 2.4.1.69
   GDP-L-fucose + beta-D-Galactosyl-R <=> GDP + alpha-L-Fucosyl-1,2-beta-D-galactosyl-R  (cytosol)

256. di-trans,poly-cis-decaprenyl-diphosphate:isopentenyl-diphosphate, EC 2.5.1.31
   Isopentenyldiphosphate + all trans Decaprenyl diphosphate => PPi + Bactoprenyl diphosphate  (cytosol)

257. murein polymerizing transglycosylase 2 (three linked units)
   Undecaprenyl-diphospho-N-acetylmuramoyl--N-acetylglucosamine-L-ala-D-glu-meso-2-6-diaminopimeloyl-D-ala-D-ala + two linked disacharide pentapeptide murein units (uncrosslinked, middle of chain) <=> Bactoprenyl diphosphate + three linked disacharide pentapeptide murein units (uncrosslinked, middle of chain)  (cytosol)

258. murein crosslinking transpeptidase 1A:(A2pm->D-ala) (periplasm)
   three linked disacharide pentapeptide murein units (uncrosslinked, middle of chain) <=> 2 D-Alanine + three disacharide linked murein units (pentapeptide crosslinked tetrapeptide (A2pm->D-ala) tetrapeptide corsslinked tetrapeptide (A2pm->D-ala)) (middle of chain)  (cytosol)

259. murein D,D-carboxypeptidase (murein5px4p) (periplasm), EC 3.4.16.4
   H2O + two disacharide linked murein units, pentapeptide crosslinked tetrapeptide (A2pm->D-ala) (middle of chain) <=> D-Alanine + two disacharide linked murein units, tetrapeptide corsslinked tetrapeptide (A2pm->D-ala) (middle of chain)  (cytosol)

260. murein D,D-carboxypeptidase (murein5px4px4p) (periplasm), EC 3.4.16.4
   H2O + three disacharide linked murein units (pentapeptide crosslinked tetrapeptide (A2pm->D-ala) tetrapeptide corsslinked tetrapeptide (A2pm->D-ala)) (middle of chain) <=> D-Alanine + three disacharide linked murein units (tetrapeptide crosslinked tetrapeptide (A2pm->D-ala) & tetrapeptide corsslinked tetrapeptide (A2pm->D-ala)) (middle of chain)  (cytosol)

261. murein D,D-carboxypeptidase (murein5p5p) (periplasm), EC 3.4.16.4
   H2O + two linked disacharide pentapeptide murein units (uncrosslinked, middle of chain) <=> D-Alanine + two linked disacharide pentapeptide and tetrapeptide murein units (uncrosslinked, middle of chain)  (cytosol)

262. murein D,D-carboxypeptidase (murein5p4p) (periplasm), EC 3.4.16.4
   H2O + two linked disacharide pentapeptide and tetrapeptide murein units (uncrosslinked, middle of chain) <=> D-Alanine + two linked disacharide tetrapeptide murein units (uncrosslinked, middle of chain)  (cytosol)

263. murein D,D-carboxypeptidase (murein5p3p) (periplasm), EC 3.4.16.4
   H2O + two linked disacharide pentapeptide and tripeptide murein units (uncrosslinked, middle of chain) <=> D-Alanine + two linked disacharide tetrapeptide and tripeptide murein units (uncrosslinked, middle of chain)  (cytosol)

264. murein L,D-carboxypeptidase (murein4p4p) (periplasm), EC 3.4.17.13
   H2O + two linked disacharide tetrapeptide murein units (uncrosslinked, middle of chain) <=> D-Alanine + two linked disacharide tetrapeptide and tripeptide murein units (uncrosslinked, middle of chain)  (cytosol)

265. murein L,D-carboxypeptidase (murein4p3p) (periplasm), EC 3.4.17.13
   H2O + two linked disacharide tetrapeptide and tripeptide murein units (uncrosslinked, middle of chain) <=> D-Alanine + two linked disacharide tripeptide murein units (uncrosslinked, middle of chain)  (cytosol)

266. D-alanine-poly(phosphoribitol) ligase, EC 6.1.1.13
   45 ATP + 45 D-Alanine + Prenol-45n teichoic acid => 45 PPi + 45 AMP + Prenol-45n teichoic acid-alanine substituted  (cytosol)

267. Teichoic acid (D-alanine substituted) export, EC 3.6.3.40
   Prenol-45n teichoic acid-alanine substituted + Peptidoglycan polymer (n-1 subunits) => Undecaprenylphosphate + glycerol teichoic acid (n=45), linked, D-ala substituted  (cytosol)

268. murein D,D-endopeptidase (murein5px4p) (periplasm)
   H2O + two disacharide linked murein units, pentapeptide crosslinked tetrapeptide (A2pm->D-ala) (middle of chain) <=> two linked disacharide pentapeptide and tetrapeptide murein units (uncrosslinked, middle of chain)  (cytosol)

269. 5'-ribonucleotide phosphohydrolase, EC 3.1.3.5
   H2O + 5'-Ribonucleotide => Phosphate + H+ + Ribonucleoside  (cytosol)

270. FACOAL140(ISO), EC 6.2.1.3
   ATP + CoA + H+ + fa1 => PPi + AMP + fa1coa  (cytosol)

271. FACOAL150(anteiso), EC 6.2.1.3
   ATP + CoA + H+ + fa4 => PPi + AMP + fa4coa  (cytosol)

272. FACOAL150(ISO), EC 6.2.1.3
   ATP + CoA + H+ + fa3 => PPi + AMP + fa3coa  (cytosol)

273. FACOAL160(ISO), EC 6.2.1.3
   ATP + CoA + H+ + fa6 => PPi + AMP + fa6coa  (cytosol)

274. FACOAL170(anteiso), EC 6.2.1.3
   ATP + CoA + H+ + fa12 => PPi + AMP + fa12coa  (cytosol)

275. FACOAL170(ISO), EC 6.2.1.3
   ATP + CoA + H+ + fa11 => PPi + AMP + fa11coa  (cytosol)

276. APSPTi, EC 1.8.4.10
   APS + trdrd => AMP + Sulfite + trdox  (cytosol)

277. cysteine synthase (Thiosulfate), EC 4.2.99.8, 2.5.1.47, 2.5.1.49
   H2S2O3 + O-Acetyl-L-serine + trdrd => Acetate + Sulfite + L-Cysteine + trdox  (cytosol)

278. Chloride:hydrogen-peroxide oxidoreductase, EC 1.11.1.10
   H2O2 + 2 Cl- + 2 RH <=> 2 H2O + 2 RCl  (cytosol)

279. chloride:hydrogen-peroxide oxidoreductase, EC 1.11.1.10
   H2O2 + Cl- + RH <=> 2 H2O + RCl  (cytosol)

280. Dinucleotide nucleotidohydrolase, EC 3.6.1.9
   H2O + Dinucleotide => 2 Mononucleotide  (cytosol)

281. Acyl phosphate phosphohydrolase, EC 3.6.1.7
   H2O + Acyl phosphate => Phosphate + Carboxylic acid + 2 H+  (cytosol)

282. Secondary_alcohol:NAD+ oxidoreductase, EC 1.1.1.1
   NADH + H+ + Ketone => NAD + Secondary alcohol  (cytosol)

283. Orthophosphoric-monoester phosphohydrolase (alkaline optimum), EC 3.1.3.1, 3.1.3.2
   H2O + Phosphate monoester => Phosphate + Alcohol + H+  (cytosol)

284. Dethiobiotin:sulfur sulfurtransferase, EC 2.8.1.6
   2 S-Adenosyl-L-methionine + S + Dethiobiotin => 2 L-Methionine + BIOT + 2 5'-Deoxyadenosine  (cytosol)

285. Formate acetyltransferase-glycine, EC 1.97.1.4
   S-Adenosyl-L-methionine + Dihydroflavodoxin + [Formate C-acetyltransferase]-glycine <=> L-Methionine + 5'-Deoxyadenosine + Flavodoxin semiquinone + [Formate C-acetyltransferase]-glycin-2-yl radical  (cytosol)

286. L-Histidinal:NAD+ oxidoreductase, EC 1.1.1.23
   2 NADH + H+ + L-Histidine => H2O + 2 NAD + L-Histidinal  (cytosol)

287. 2-Lysophosphatidylcholine acylhydrolase, EC 3.1.1.5
   2 H2O + Lecithin => 2 Carboxylic acid + 2 H+ + Glycerophosphocholine  (cytosol)

288. (S)-2-Hydroxy-acid:oxygen 2-oxidoreductase, EC 1.1.3.15
   O2 + (S)-2-Hydroxyacid => H2O2 + 2-Oxo acid  (cytosol)

289. rxn05778, EC 1.4.1.1, 1.4.1.2, 1.4.1.3, 1.4.1.4, 1.4.1.5, 1.4.1.7, 1.4.1.8, 1.4.1.9, 1.4.1.10, 1.4.1.12, 1.4.1.15, 1.4.1.19, 1.4.1.20
   NADH + NH3 + 2-Oxo acid => H2O + NAD + alpha-Amino acid  (cytosol)

290. rxn05779, EC 1.4.1.1, 1.4.1.2, 1.4.1.3, 1.4.1.4, 1.4.1.5, 1.4.1.7, 1.4.1.8, 1.4.1.9, 1.4.1.10, 1.4.1.12, 1.4.1.15, 1.4.1.19, 1.4.1.20
   NADPH + NH3 + 2-Oxo acid => H2O + NADP + alpha-Amino acid  (cytosol)

291. triacylglycerol acylhydrolase, EC 3.1.1.3, 3.1.1.34, 3.1.1.79
   H2O + Triglyceride => Carboxylic acid + H+ + 1,2-Diacyl-sn-glycerol  (cytosol)

292. 1,2-Diacyl-sn-glycerol acylhydrolase, EC 3.1.1.3
   H2O + 1,2-Diacyl-sn-glycerol => Carboxylic acid + H+ + 2-Glyceride  (cytosol)

293. acyl-[acyl-carrier-protein]:NAD+ oxidoreductase, EC 1.3.1.9
   NADH + H+ + trans-2,3-Dehydroacyl-[acyl-carrier protein] => NAD + Acyl-[acyl-carrier protein]  (cytosol)

294. NADH:ubiquinone oxidoreductase, EC 1.6.5.3
   NADH + H+ + Q => NAD + QH2  (cytosol)

295. ATP:protein-L-histidine N(pi)-phosphotransferase, EC 2.7.13.1
   ADP + H+ + Protein N-pros-phosphohistidine => ATP + Protein histidine  (cytosol)

296. UDPgalactose:beta-D-galactosyl-1,4-N-acetyl-D-glucosaminide, EC 2.4.1.87
   UDP-galactose + beta-D-Galactosyl-1,4-N-acetyl-D-glucosaminyl-R <=> UDP + alpha-D-Galactosyl-1,3-beta-D-galactosyl-1,4-N-acetyl-D- glucosaminyl-R  (cytosol)

297. rxn06285, EC 2.1.1.72
   S-Adenosyl-L-methionine + DNA adenine => S-Adenosyl-homocysteine + H+ + DNA 6-methylaminopurine  (cytosol)

298. tRNA-uridine uracilmutase, EC 5.4.99.12
   tRNA uridine => tRNA pseudouridine  (cytosol)

299. alpha-L-fucoside fucohydrolase, EC 3.2.1.51
   H2O + alpha-L-Fucoside => Alcohol + L-Fucose  (cytosol)

300. (3R)-3-Hydroxyacyl-CoA hydro-lyase, EC 4.2.1.17
   (R)-3-Hydroxyacyl-CoA <=> H2O + cis-2,3-Dehydroacyl-CoA  (cytosol)

301. S-Adenosyl-L-methionine:unsaturated-phospholipid methyltransferase, EC 2.1.1.79
   S-Adenosyl-L-methionine + Phospholipid olefinic fatty acid => S-Adenosyl-homocysteine + H+ + Phospholipid cyclopropane fatty acid  (cytosol)

302. rxn06394, EC 3.2.1.18
   H2O + GM3 => Neu5Ac + LacCer  (cytosol)

303. 5,10-Methylenetetrahydrofolate:tRNA-UpsiC, EC 2.1.1.74
   5-10-Methylenetetrahydrofolate + FADH2 + tRNA UpsiC => FAD + Tetrahydrofolate + tRNA TpsiC  (cytosol)

304. tRNA-guanine:queuine tRNA-ribosyltransferase, EC 2.4.2.29
   Base Q + tRNA guanine => H+ + Guanine + tRNA queuine  (cytosol)

305. (S)-2-haloacid halidohydrolase, EC 3.8.1.2, 3.8.1.10
   H2O + (S)-2-Haloacid <=> 2 H+ + Halide + (R)-2-Hydroxyacid  (cytosol)